Pathway: Biosynthesis of nucleotide sugars - Endozoicomonas euniceicola
KEGG pathway eei01250
Organism: Endozoicomonas euniceicola (Prokaryotes > Bacteria > other Gammaproteobacteria > Endozoicomonas)
The steps and any description are KEGG's general ones. This genome's genes are matched to them by orthology.
Class: Pathway map

## UDP-MurNAc biosynthesis, Fru-6P => UDP-MurNAc (module M00995, complete in this genome)
Step 1: D-Fructose 6-phosphate => D-Glucosamine 6-phosphate. L-Glutamine + D-Fructose 6-phosphate <=> L-Glutamate + D-Glucosamine 6-phosphate (R00768, EC 2.6.1.16). Catalysed by glutamine---fructose-6-phosphate transaminase (isomerizing): glmS (NX720_09765).
Step 2: D-Glucosamine 6-phosphate => alpha-D-Glucosamine 1-phosphate. alpha-D-Glucosamine 1-phosphate <=> D-Glucosamine 6-phosphate (R02060, EC 5.4.2.10). Catalysed by phosphoglucosamine mutase: glmM (NX720_14905).
Step 3: alpha-D-Glucosamine 1-phosphate => N-Acetyl-alpha-D-glucosamine 1-phosphate. Acetyl-CoA + alpha-D-Glucosamine 1-phosphate <=> CoA + N-Acetyl-alpha-D-glucosamine 1-phosphate (R05332, EC 2.3.1.157). Catalysed by bifunctional UDP-N-acetylglucosamine pyrophosphorylase / glucosamine-1-phosphate N-acetyltransferase: glmU (NX720_09770).
Step 4: N-Acetyl-alpha-D-glucosamine 1-phosphate => UDP-N-acetyl-alpha-D-glucosamine. UTP + N-Acetyl-alpha-D-glucosamine 1-phosphate <=> Diphosphate + UDP-N-acetyl-alpha-D-glucosamine (R00416, EC 2.7.7.23). Catalysed by bifunctional UDP-N-acetylglucosamine pyrophosphorylase / glucosamine-1-phosphate N-acetyltransferase: glmU.
Step 5: UDP-N-acetyl-alpha-D-glucosamine => UDP-N-acetyl-3-(1-carboxyvinyl)-D-glucosamine. Phosphoenolpyruvate + UDP-N-acetyl-alpha-D-glucosamine <=> UDP-N-acetyl-3-(1-carboxyvinyl)-D-glucosamine + Orthophosphate (R00660, EC 2.5.1.7). Catalysed by UDP-N-acetylglucosamine 1-carboxyvinyltransferase: murA (NX720_16580).
Step 6: UDP-N-acetyl-3-(1-carboxyvinyl)-D-glucosamine => UDP-N-acetylmuramate. UDP-N-acetylmuramate + NAD+ <=> UDP-N-acetyl-3-(1-carboxyvinyl)-D-glucosamine + NADH + H+ (R03191, EC 1.3.1.98). Catalysed by UDP-N-acetylmuramate dehydrogenase: murB (NX720_01590). Alternatively: UDP-N-acetylmuramate + NADP+ <=> UDP-N-acetyl-3-(1-carboxyvinyl)-D-glucosamine + NADPH + H+ (R03192, EC 1.3.1.98). Catalysed by UDP-N-acetylmuramate dehydrogenase: murB.

## CMP-KDO biosynthesis, ribulose-5P => CMP-KDO (module M00063, complete in this genome)
Step 1: D-Ribulose 5-phosphate => D-Arabinose 5-phosphate. D-Arabinose 5-phosphate <=> D-Ribulose 5-phosphate (R01530, EC 5.3.1.13). Catalysed by arabinose-5-phosphate isomerase: NX720_12190, NX720_16620.
Step 2: D-Arabinose 5-phosphate => 3-Deoxy-D-manno-octulosonate 8-phosphate. 3-Deoxy-D-manno-octulosonate 8-phosphate + Orthophosphate <=> Phosphoenolpyruvate + D-Arabinose 5-phosphate + H2O (R03254, EC 2.5.1.55). Catalysed by 2-dehydro-3-deoxyphosphooctonate aldolase (KDO 8-P synthase): kdsA (NX720_25620).
Step 3: 3-Deoxy-D-manno-octulosonate 8-phosphate => 3-Deoxy-D-manno-octulosonate. 3-Deoxy-D-manno-octulosonate 8-phosphate + H2O <=> 3-Deoxy-D-manno-octulosonate + Orthophosphate (R03350, EC 3.1.3.45). Catalysed by 3-deoxy-D-manno-octulosonate 8-phosphate phosphatase (KDO 8-P phosphatase): NX720_16625.
Step 4: 3-Deoxy-D-manno-octulosonate => CMP-3-deoxy-D-manno-octulosonate. CTP + 3-Deoxy-D-manno-octulosonate <=> Diphosphate + CMP-3-deoxy-D-manno-octulosonate (R03351, EC 2.7.7.38). Catalysed by 3-deoxy-manno-octulosonate cytidylyltransferase (CMP-KDO synthetase): kdsB (NX720_01595).

## dTDP-L-Rha biosynthesis, Glc-1P => dTDP-L-Rha (module M00793, complete in this genome)
Step 1: D-Glucose 1-phosphate => dTDP-glucose. dTTP + D-Glucose 1-phosphate <=> Diphosphate + dTDP-glucose (R02328, EC 2.7.7.24). Catalysed by glucose-1-phosphate thymidylyltransferase: rfbA (NX720_00375), rfbA (NX720_11550).
Step 2: dTDP-glucose => dTDP-4-oxo-6-deoxy-D-glucose. dTDP-glucose <=> dTDP-4-oxo-6-deoxy-D-glucose + H2O (R06513, EC 4.2.1.46). Catalysed by dTDP-glucose 4,6-dehydratase: rfbB (NX720_00385), rfbB (NX720_11575).
Step 3: dTDP-4-oxo-6-deoxy-D-glucose <=> dTDP-4-dehydro-beta-L-rhamnose (R06514, EC 5.1.3.13). Catalysed by dTDP-4-dehydrorhamnose 3,5-epimerase: rfbC (NX720_00370), rfbC (NX720_11555).
Step 4: dTDP-4-dehydro-beta-L-rhamnose => dTDP-L-rhamnose. dTDP-L-rhamnose + NADP+ <=> dTDP-4-dehydro-beta-L-rhamnose + NADPH + H+ (R02777, EC 1.1.1.133). Catalysed by dTDP-4-dehydrorhamnose reductase: rfbD (NX720_00380), NX720_06345, rfbD (NX720_11560).

## UDP-MurNAc biosynthesis, anhMurNAc => UDP-MurNAc (module M00996, complete in this genome)
Step 1: 1,6-Anhydro-N-acetyl-beta-muramate => N-Acetylmuramic acid 6-phosphate. ATP + 1,6-Anhydro-N-acetyl-beta-muramate + H2O <=> ADP + N-Acetylmuramic acid 6-phosphate (R12755, EC 2.7.1.170). Catalysed by anhydro-N-acetylmuramic acid kinase: NX720_05490.
Step 2: N-Acetylmuramic acid 6-phosphate => N-Acetylmuramate. N-Acetylmuramic acid 6-phosphate + H2O <=> N-Acetylmuramate + Orthophosphate (R11785, EC 3.1.3.105). Catalysed by N-acetyl-D-muramate 6-phosphate phosphatase: NX720_22690.
Step 3: N-Acetylmuramate => N-Acetylmuramic acid alpha-1-phosphate. N-Acetylmuramate + ATP <=> N-Acetylmuramic acid alpha-1-phosphate + ADP (R11024, EC 2.7.1.221). Catalysed by N-acetylmuramate 1-kinase: NX720_18900.
Step 4: N-Acetylmuramic acid alpha-1-phosphate => UDP-N-acetylmuramate. N-Acetylmuramic acid alpha-1-phosphate + UTP <=> UDP-N-acetylmuramate + Diphosphate (R11025, EC 2.7.7.99). Catalysed by N-acetyl-alpha-D-muramate 1-phosphate uridylyltransferase: NX720_18905.

## UDP-Glc biosynthesis, Glc => UDP-Glc (module M00549, complete in this genome)
Step 1: alpha-D-Glucose => alpha-D-Glucose 6-phosphate. ATP + alpha-D-Glucose <=> ADP + alpha-D-Glucose 6-phosphate (R01786, EC 2.7.1.2). Catalysed by glucokinase: glk (NX720_06915).
Step 2: alpha-D-Glucose 6-phosphate => D-Glucose 1-phosphate. D-Glucose 1-phosphate <=> alpha-D-Glucose 6-phosphate (R00959, EC 5.4.2.2). Catalysed by phosphoglucomutase: pgm (NX720_05125).
Step 3: D-Glucose 1-phosphate => UDP-glucose. UTP + D-Glucose 1-phosphate <=> Diphosphate + UDP-glucose (R00289, EC 2.7.7.9). Catalysed by UTP--glucose-1-phosphate uridylyltransferase: galU (NX720_11740), galU (NX720_23225).

## GDP-Man biosynthesis, Fru-6P => GDP-Man (module M01000, complete in this genome)
Step 1: D-Fructose 6-phosphate <=> D-Mannose 6-phosphate. D-Mannose 6-phosphate <=> D-Fructose 6-phosphate (R00772, EC 5.3.1.8). Catalysed by mannose-6-phosphate isomerase: manA (NX720_11580).
Step 2: D-Mannose 6-phosphate <=> D-Mannose 1-phosphate (R01818, EC 5.4.2.8). Catalysed by phosphomannomutase: cpsG (NX720_11590).
Step 3: D-Mannose 1-phosphate => GDP-mannose. GTP + D-Mannose 1-phosphate <=> Diphosphate + GDP-mannose (R00885, EC 2.7.7.13). Catalysed by mannose-1-phosphate guanylyltransferase: NX720_11585.

## UDP-Gal biosynthesis, Gal => UDP-Gal (module M00554, complete in this genome)
Step 1: alpha-D-Galactose => alpha-D-Galactose 1-phosphate. ATP + alpha-D-Galactose <=> ADP + alpha-D-Galactose 1-phosphate (R01092, EC 2.7.1.6). Catalysed by galactokinase: galK (NX720_14610).
Step 2: alpha-D-Galactose 1-phosphate => UDP-alpha-D-galactose. UDP-glucose + alpha-D-Galactose 1-phosphate <=> D-Glucose 1-phosphate + UDP-alpha-D-galactose (R00955, EC 2.7.7.12). Catalysed by UDPglucose--hexose-1-phosphate uridylyltransferase: NX720_14615.

## ADP-LDmanHep biosynthesis, sedoheptulose-7P => ADP-LDmanHep (module M00064, partly present)
Step 1: Sedoheptulose 7-phosphate <=> D-glycero-beta-D-manno-Heptose 7-phosphate (R05645, EC 5.3.1.28). Catalysed by D-sedoheptulose 7-phosphate isomerase: NX720_03120, lpcA (NX720_10845).
Step 2: D-glycero-beta-D-manno-Heptose 7-phosphate => D-glycero-beta-D-manno-Heptose 1,7-bisphosphate. ATP + D-glycero-beta-D-manno-Heptose 7-phosphate <=> ADP + D-glycero-beta-D-manno-Heptose 1,7-bisphosphate (R05646, EC 2.7.1.167). Catalysed by D-beta-D-heptose 7-phosphate kinase / D-beta-D-heptose 1-phosphate adenosyltransferase: hldE (NX720_17250).
Step 3: D-glycero-beta-D-manno-Heptose 1,7-bisphosphate => D-glycero-beta-D-manno-Heptose 1-phosphate. D-glycero-beta-D-manno-Heptose 1,7-bisphosphate + H2O <=> D-glycero-beta-D-manno-Heptose 1-phosphate + Orthophosphate (R05647, EC 3.1.3.82). Catalysed by D-glycero-D-manno-heptose 1,7-bisphosphate phosphatase: gmhB (NX720_10835).
Step 4: D-glycero-beta-D-manno-Heptose 1-phosphate => ADP-D-glycero-beta-D-manno-heptose. ATP + D-glycero-beta-D-manno-Heptose 1-phosphate <=> Diphosphate + ADP-D-glycero-beta-D-manno-heptose (R05644, EC 2.7.7.70). Catalysed by D-beta-D-heptose 7-phosphate kinase / D-beta-D-heptose 1-phosphate adenosyltransferase: hldE.
Step 5: ADP-D-glycero-beta-D-manno-heptose => ADP-L-glycero-beta-D-manno-heptose. Reaction R05176. No gene is listed for this step.

## GDP-DDmanHep biosynthesis, sedoheptulose-7P => GDP-DDmanHep (module M01028, partly present)
Step 1: Sedoheptulose 7-phosphate <=> D-glycero-alpha-D-manno-Heptose 7-phosphate (R09769, EC 5.3.1.28). Catalysed by D-sedoheptulose 7-phosphate isomerase: NX720_03120, lpcA.
Step 2: D-glycero-alpha-D-manno-Heptose 7-phosphate => D-glycero-alpha-D-manno-Heptose 1,7-bisphosphate. Reaction R09770. No gene is listed for this step.
Step 3: D-glycero-alpha-D-manno-Heptose 1,7-bisphosphate => D-glycero-alpha-D-manno-Heptose 1-phosphate. D-glycero-alpha-D-manno-Heptose 1,7-bisphosphate + H2O <=> D-glycero-alpha-D-manno-Heptose 1-phosphate + Orthophosphate (R09771, EC 3.1.3.83). Catalysed by D-glycero-D-manno-heptose 1,7-bisphosphate phosphatase: gmhB.
Step 4: D-glycero-alpha-D-manno-Heptose 1-phosphate => GDP-D-glycero-alpha-D-manno-heptose. Reaction R09772. No gene is listed for this step.

## Further reactions
  UDP-N-acetyl-alpha-D-glucosamine => UDP-2-acetamido-4-dehydro-2,6-dideoxyglucose. UDP-N-acetyl-alpha-D-glucosamine <=> UDP-2-acetamido-4-dehydro-2,6-dideoxyglucose + H2O (R10266, EC 4.2.1.135). Catalysed by UDP-N-acetylglucosamine 4,6-dehydratase: NX720_00325.
  CDP-4-dehydro-6-deoxy-D-glucose => CDP-4-dehydro-3,6-dideoxy-D-glucose. CDP-4-dehydro-3,6-dideoxy-D-glucose + NAD+ + H2O <=> CDP-4-dehydro-6-deoxy-D-glucose + NADH + H+ (R03391, EC 1.17.1.1). Catalysed by CDP-4-dehydro-6-deoxyglucose reductase, E3: NX720_10345.
  CDP-4-dehydro-6-deoxy-D-glucose => CDP-4-dehydro-3,6-dideoxy-D-glucose. CDP-4-dehydro-3,6-dideoxy-D-glucose + NADP+ + H2O <=> CDP-4-dehydro-6-deoxy-D-glucose + NADPH + H+ (R03392, EC 1.17.1.1). Catalysed by CDP-4-dehydro-6-deoxyglucose reductase, E3: NX720_10345.
  N-Acetyl-D-glucosamine => N-Acetyl-D-glucosamine 6-phosphate. ATP + N-Acetyl-D-glucosamine <=> ADP + N-Acetyl-D-glucosamine 6-phosphate (R01201, EC 2.7.1.59). Catalysed by N-acetylglucosamine kinase: NX720_19200.
  UDP-glucose <=> UDP-alpha-D-galactose (R00291, EC 5.1.3.2). Catalysed by UDP-glucose 4-epimerase: galE (NX720_05970), galE (NX720_14620).
  D-Glucose 1-phosphate => ADP-glucose. ATP + D-Glucose 1-phosphate <=> Diphosphate + ADP-glucose (R00948, EC 2.7.7.27). Catalysed by glucose-1-phosphate adenylyltransferase: glgC (NX720_05120).
  alpha-D-Glucose 6-phosphate <=> D-Fructose 6-phosphate (R13199, EC 5.3.1.9). Catalysed by glucose-6-phosphate isomerase: pgi (NX720_12840).
  N-Acetyl-D-glucosamine => N-Acetyl-alpha-D-glucosamine 1-phosphate. N-Acetyl-D-glucosamine + ATP <=> N-Acetyl-alpha-D-glucosamine 1-phosphate + ADP (R08968, EC 2.7.1.162, 2.7.1.-). Catalysed by N-acetylmuramate 1-kinase: NX720_18900.

## Modules complete in this genome
  CMP-KDO biosynthesis, ribulose-5P => CMP-KDO (M00063)
  UDP-Glc biosynthesis, Glc => UDP-Glc (M00549)
  UDP-Gal biosynthesis, Gal => UDP-Gal (M00554)
  dTDP-L-Rha biosynthesis, Glc-1P => dTDP-L-Rha (M00793)
  UDP-GlcNAc biosynthesis, prokaryotes, Fru-6P => UDP-GlcNAc (M00909)
  UDP-MurNAc biosynthesis, Fru-6P => UDP-MurNAc (M00995)
  UDP-MurNAc biosynthesis, anhMurNAc => UDP-MurNAc (M00996)
  GDP-Man biosynthesis, Fru-6P => GDP-Man (M01000)
